One subsystem of AGORA2 Pseudomonas fluorescens SBW25, a genome-scale metabolic model of Pseudomonas fluorescens SBW25, version 2.01: 14 reactions and 8 genes.
Reactions are grouped by the subsystem they have in other AGORA2 strains.

1. 1-deoxy-D-xylulose 5-phosphate synthase, EC 4.1.3.37
   Glyceraldehyde 3-phosphate + proton + Pyruvate -> Carbon dioxide + 1-deoxy-D-xylulose 5-phosphate  (cytoplasm)
   Genes: 216595.4.5586.peg

2. 1-deoxy-D-xylulose reductoisomerase, reversible, EC 1.1.1.267
   1-deoxy-D-xylulose 5-phosphate + proton + Nicotinamide adenine dinucleotide phosphate - reduced <-> 2-C-methyl-D-erythritol 4-phosphate + Nicotinamide adenine dinucleotide phosphate  (cytoplasm)
   Genes: PFLU_RS06305

3. 2-C-methyl-D-erythritol 4-phosphate cytidylyltransferase, EC 2.7.7.60
   2-C-methyl-D-erythritol 4-phosphate + CTP + proton -> 4-(cytidine 5-diphospho)-2-C-methyl-D-erythritol + Diphosphate  (cytoplasm)
   Genes: PFLU_RS06385

4. 4-(cytidine 5-diphospho)-2-C-methyl-D-erythritol kinase, EC 2.7.1.148
   4-(cytidine 5-diphospho)-2-C-methyl-D-erythritol + ATP -> 2-phospho-4-(cytidine 5-diphospho)-2-C-methyl-D-erythritol + ADP + proton  (cytoplasm)
   Genes: PFLU_RS03635

5. 2-C-methyl-D-erythritol 2,4-cyclodiphosphate synthase, EC 4.6.1.12
   2-phospho-4-(cytidine 5-diphospho)-2-C-methyl-D-erythritol -> 2-C-methyl-D-erythritol 2,4-cyclodiphosphate + CMP  (cytoplasm)
   Genes: PFLU_RS06405

6. 2C-methyl-D-erythritol 2,4 cyclodiphosphate dehydratase, EC 1.17.7.1
   2-C-methyl-D-erythritol 2,4-cyclodiphosphate + Nicotinamide adenine dinucleotide - reduced -> 1-hydroxy-2-methyl-2-(E)-butenyl 4-diphosphate + Water + Nicotinamide adenine dinucleotide  (cytoplasm)
   Genes: PFLU_RS24800

7. 1-hydroxy-2-methyl-2-(E)-butenyl 4-diphosphate reductase (dmpp), EC 1.17.1.2
   1-hydroxy-2-methyl-2-(E)-butenyl 4-diphosphate + proton + Nicotinamide adenine dinucleotide - reduced -> Dimethylallyl diphosphate + Water + Nicotinamide adenine dinucleotide  (cytoplasm)
   Genes: PFLU_RS03825

8. 4-hydroxy-3-methylbut-2-enyl diphosphate reductase (NADP), reversible, EC 1.17.1.2
   1-hydroxy-2-methyl-2-(E)-butenyl 4-diphosphate + proton + Nicotinamide adenine dinucleotide phosphate - reduced <-> Dimethylallyl diphosphate + Water + Nicotinamide adenine dinucleotide phosphate  (cytoplasm)
   Genes: PFLU_RS03825

9. 1-hydroxy-2-methyl-2-(E)-butenyl 4-diphosphate reductase (ipdp), EC 1.17.1.2
   1-hydroxy-2-methyl-2-(E)-butenyl 4-diphosphate + proton + Nicotinamide adenine dinucleotide - reduced -> Water + Isopentenyl diphosphate + Nicotinamide adenine dinucleotide  (cytoplasm)
   Genes: PFLU_RS03825

10. all-trans-Heptaprenyltransferase, EC 2.5.1.90
   all-trans-Heptaprenyl diphosphate + Isopentenyl diphosphate -> all-trans-Octaprenyl diphosphate + Diphosphate  (cytoplasm)

11. trans-hexaprenyltranstransferase, EC 2.5.1.30
   all-trans-Hexaprenyl diphosphate + Isopentenyl diphosphate -> all-trans-Heptaprenyl diphosphate + Diphosphate  (cytoplasm)

12. Hexaprenyl-pyrophosphate-synthase, EC 2.5.1.83
   Farnesyl diphosphate + 3 Isopentenyl diphosphate -> all-trans-Hexaprenyl diphosphate + 3 Diphosphate  (cytoplasm)

13. isopentenyl-diphosphateNAD(P)+ oxidoreductase, EC 1.17.1.2
   1-hydroxy-2-methyl-2-(E)-butenyl 4-diphosphate + proton + Nicotinamide adenine dinucleotide phosphate - reduced -> Water + Isopentenyl diphosphate + Nicotinamide adenine dinucleotide phosphate  (cytoplasm)
   Genes: PFLU_RS03825

14. solanesyl-diphosphate:4-hydroxybenzoate nonaprenyltransferase
   4-hydroxybenzoate + all-trans-Nonaprenyl diphosphate; solanesyl diphosphate <-> Nonaprenyl-4-hydroxybenzoate + Diphosphate  (cytoplasm)
   Genes: PFLU_RS29715

Subsystem: Terpenoid backbone biosynthesis